A KEGG organism pathway
Organism: Cedecea neteri M006 (Prokaryotes > Bacteria > Enterobacteria > Cedecea)
Projected from a reference pathway through KEGG orthologs, so not all of it need apply to this organism.

Reactions
* Geraniol => Geranial. Geraniol + NADP+ <=> Geranial + NADPH + H+ (R03581, EC 1.1.1.183). Catalysed by alcohol/geraniol dehydrogenase (NADP+): LH23_02525.
* 7-Methyl-3-oxo-6-octenoyl-CoA => 5-Methylhex-4-enoyl-CoA. 7-Methyl-3-oxo-6-octenoyl-CoA + CoA <=> 5-Methylhex-4-enoyl-CoA + Acetyl-CoA (R08091, EC 2.3.1.16). Catalysed by acetyl-CoA acyltransferase: fadA (LH23_06280), fadI (LH23_21895).
* (2E)-5-Methylhexa-2,4-dienoyl-CoA => 3-Hydroxy-5-methylhex-4-enoyl-CoA. (2E)-5-Methylhexa-2,4-dienoyl-CoA + H2O <=> 3-Hydroxy-5-methylhex-4-enoyl-CoA (R08093, EC 4.2.1.17). Catalysed by enoyl-CoA hydratase: LH23_16480; 3-hydroxyacyl-CoA dehydrogenase / enoyl-CoA hydratase / 3-hydroxybutyryl-CoA epimerase: fadJ (LH23_21890); 3-hydroxyacyl-CoA dehydrogenase / enoyl-CoA hydratase / 3-hydroxybutyryl-CoA epimerase / enoyl-CoA isomerase: fadB (LH23_06285).
* 3-Hydroxy-5-methylhex-4-enoyl-CoA => 5-Methyl-3-oxo-4-hexenoyl-CoA. 3-Hydroxy-5-methylhex-4-enoyl-CoA + NAD+ <=> 5-Methyl-3-oxo-4-hexenoyl-CoA + NADH + H+ (R08094, EC 1.1.1.35). Catalysed by 3-hydroxyacyl-CoA dehydrogenase / enoyl-CoA hydratase / 3-hydroxybutyryl-CoA epimerase: fadJ; 3-hydroxyacyl-CoA dehydrogenase / enoyl-CoA hydratase / 3-hydroxybutyryl-CoA epimerase / enoyl-CoA isomerase: fadB.
* 5-Methyl-3-oxo-4-hexenoyl-CoA => 3-Methylcrotonyl-CoA. 5-Methyl-3-oxo-4-hexenoyl-CoA + CoA <=> 3-Methylcrotonyl-CoA + Acetyl-CoA (R08095, EC 2.3.1.16). Catalysed by acetyl-CoA acyltransferase: fadA, fadI.
* cis-2-Methyl-5-isopropylhexa-2,5-dienoyl-CoA => 3-Hydroxy-2,6-dimethyl-5-methylene-heptanoyl-CoA. cis-2-Methyl-5-isopropylhexa-2,5-dienoyl-CoA + H2O <=> 3-Hydroxy-2,6-dimethyl-5-methylene-heptanoyl-CoA (R06411, EC 4.2.1.17). Catalysed by enoyl-CoA hydratase: LH23_16480; 3-hydroxyacyl-CoA dehydrogenase / enoyl-CoA hydratase / 3-hydroxybutyryl-CoA epimerase: fadJ; 3-hydroxyacyl-CoA dehydrogenase / enoyl-CoA hydratase / 3-hydroxybutyryl-CoA epimerase / enoyl-CoA isomerase: fadB.
* trans-2-Methyl-5-isopropylhexa-2,5-dienoyl-CoA => 3-Hydroxy-2,6-dimethyl-5-methylene-heptanoyl-CoA. trans-2-Methyl-5-isopropylhexa-2,5-dienoyl-CoA + H2O <=> 3-Hydroxy-2,6-dimethyl-5-methylene-heptanoyl-CoA (R06412, EC 4.2.1.17). Catalysed by enoyl-CoA hydratase: LH23_16480; 3-hydroxyacyl-CoA dehydrogenase / enoyl-CoA hydratase / 3-hydroxybutyryl-CoA epimerase: fadJ; 3-hydroxyacyl-CoA dehydrogenase / enoyl-CoA hydratase / 3-hydroxybutyryl-CoA epimerase / enoyl-CoA isomerase: fadB.
* Nerol => cis-Citral. Nerol + NADP+ <=> cis-Citral + NADPH + H+ (R08083, EC 1.1.1.183). Catalysed by alcohol/geraniol dehydrogenase (NADP+): LH23_02525.

The pathway described above: Pinene, camphor and geraniol degradation - Cedecea neteri M006
KEGG pathway cem00907
Class: Metabolism > Metabolism of terpenoids and polyketides
